Pathway: Microbial metabolism in diverse environments - Hyphomicrobium nitrativorans (part 2 of 2)
KEGG pathway hni01120
Organism: Hyphomicrobium nitrativorans (Prokaryotes > Bacteria > Alphaproteobacteria > Hyphomicrobium)
Genes are placed on KEGG's reference pathway by orthology. The organism may not use every step.

## Further reactions
10-Formyltetrahydrofolate <=> 5,10-Methenyltetrahydrofolate. 5,10-Methenyltetrahydrofolate + H2O <=> 10-Formyltetrahydrofolate + H+ (R01655, EC 3.5.4.9). Catalysed by methylenetetrahydrofolate dehydrogenase (NADP+) / methenyltetrahydrofolate cyclohydrolase: W911_03740.
5,10-Methenyltetrahydrofolate <=> 5,10-Methylenetetrahydrofolate. 5,10-Methylenetetrahydrofolate + NADP+ <=> 5,10-Methenyltetrahydrofolate + NADPH (R01220, EC 1.5.1.5). Catalysed by methylenetetrahydrofolate dehydrogenase (NADP+) / methenyltetrahydrofolate cyclohydrolase: W911_03740.
5,10-Methylenetetrahydrofolate <=> 5-Methyltetrahydrofolate. 5-Methyltetrahydrofolate + NAD+ <=> 5,10-Methylenetetrahydrofolate + NADH + H+ (R07168, EC 1.5.1.54). Catalysed by methylenetetrahydrofolate reductase (NADH): metF (W911_06250), metF (W911_12355).
(2R)-3-Sulfolactate <=> 3-Sulfopyruvate. (2R)-3-Sulfolactate + NAD+ <=> 3-Sulfopyruvate + NADH + H+ (R07136, EC 1.1.1.37). Catalysed by malate dehydrogenase: W911_02285.
L-Aspartate <=> 4-Phospho-L-aspartate. ATP + L-Aspartate <=> ADP + 4-Phospho-L-aspartate (R00480, EC 2.7.2.4). Catalysed by aspartate kinase: W911_03220.
4-Phospho-L-aspartate <=> L-Aspartate 4-semialdehyde. L-Aspartate 4-semialdehyde + Orthophosphate + NADP+ <=> 4-Phospho-L-aspartate + NADPH + H+ (R02291, EC 1.2.1.11). Catalysed by aspartate-semialdehyde dehydrogenase: W911_01990.
3-Oxopropanoate <=> Acetyl-CoA. 3-Oxopropanoate + CoA + NAD+ <=> Acetyl-CoA + CO2 + NADH + H+ (R00705, EC 1.2.1.18, 1.2.1.27). Catalysed by malonate-semialdehyde dehydrogenase (acetylating) / methylmalonate-semialdehyde dehydrogenase: W911_10415.
3-Oxopropanoate <=> Acetyl-CoA. 3-Oxopropanoate + CoA + NADP+ <=> Acetyl-CoA + CO2 + NADPH + H+ (R00706, EC 1.2.1.18). Catalysed by malonate-semialdehyde dehydrogenase (acetylating) / methylmalonate-semialdehyde dehydrogenase: W911_10415.
Methanol <=> Formaldehyde. Methanol + 2 Ferricytochrome cL <=> Formaldehyde + 2 Ferrocytochrome cL + 2 H+ (R01146, EC 1.1.2.10, 1.1.2.7). Catalysed by methanol dehydrogenase (cytochrome c) subunit 1: W911_14545; methanol dehydrogenase (cytochrome c) subunit 2: W911_14530; lanthanide-dependent methanol dehydrogenase: W911_03300, W911_13290, W911_16160.
Thiosulfate <=> Sulfate. Thiosulfate + 5 H2O + 8 Ferricytochrome c <=> 2 Sulfate + 8 Ferrocytochrome c + 10 H+ (R10151). Catalysed by sulfur-oxidizing protein SoxY: W911_11575, W911_12645, W911_13300, W911_16180, W911_17315; sulfur-oxidizing protein SoxZ: W911_11580.
(Z)-But-2-ene-1,2,3-tricarboxylate <=> (2S,3R)-3-Hydroxybutane-1,2,3-tricarboxylate. (2S,3R)-3-Hydroxybutane-1,2,3-tricarboxylate <=> (Z)-But-2-ene-1,2,3-tricarboxylate + H2O (R04425, EC 4.2.1.99). Catalysed by aconitate hydratase A / 2-methylisocitrate dehydratase: W911_01805.
Acetaldehyde <=> Acetate. Acetaldehyde + NAD+ + H2O <=> Acetate + NADH + H+ (R00710, EC 1.2.1.3). Catalysed by aldehyde dehydrogenase (NAD+): W911_11700; alcohol / (R,R)-butanediol / aldehyde dehydrogenase: W911_12100.
Acetaldehyde <=> Acetate. Acetaldehyde + NADP+ + H2O <=> Acetate + NADPH + H+ (R00711, EC 1.2.1.-). Catalysed by aldehyde dehydrogenase: W911_12740.
Glycolaldehyde <=> Glycolate. Glycolaldehyde + NAD+ + H2O <=> Glycolate + NADH + H+ (R01333, EC 1.2.1.21). Catalysed by lactaldehyde dehydrogenase / glycolaldehyde dehydrogenase: W911_07075.
Glycolate <=> Glyoxylate. Glycolate + Oxygen <=> Glyoxylate + Hydrogen peroxide (R00475, EC 1.1.3.15). Catalysed by glycolate dehydrogenase FAD-linked subunit: W911_05695; glycolate dehydrogenase FAD-binding subunit: W911_05700; glycolate dehydrogenase iron-sulfur subunit: W911_05705.
Glycolate <=> Glyoxylate. Glycolate + Acceptor <=> Glyoxylate + Reduced acceptor (R00476, EC 1.1.99.14). Catalysed by glycolate dehydrogenase FAD-linked subunit: W911_05695; glycolate dehydrogenase FAD-binding subunit: W911_05700; glycolate dehydrogenase iron-sulfur subunit: W911_05705.
Pyruvate <=> Phosphoenolpyruvate. ATP + Pyruvate <=> ADP + Phosphoenolpyruvate (R00200, EC 2.7.1.40). Catalysed by pyruvate kinase: W911_15325.
Pyruvate <=> Acetyl-CoA. Pyruvate + CoA + NAD+ <=> Acetyl-CoA + CO2 + NADH + H+ (R00209, EC 1.2.1.104). Catalysed by pyruvate dehydrogenase E1 component subunit alpha: W911_10940; pyruvate dehydrogenase E1 component subunit beta: W911_10945; pyruvate dehydrogenase E1 component: aceE (W911_07030), aceE (W911_14370); dihydrolipoyl dehydrogenase: W911_01445, W911_14380; pyruvate dehydrogenase E2 component (dihydrolipoyllysine-residue acetyltransferase): W911_14375.
Succinate semialdehyde <=> Succinate. Succinate semialdehyde + NAD+ + H2O <=> Succinate + NADH + H+ (R00713, EC 1.2.1.16). Catalysed by succinate-semialdehyde dehydrogenase / glutarate-semialdehyde dehydrogenase: W911_10430.
Succinate semialdehyde <=> Succinate. Succinate semialdehyde + NADP+ + H2O <=> Succinate + NADPH + H+ (R00714, EC 1.2.1.16, 1.2.1.79). Catalysed by succinate-semialdehyde dehydrogenase / glutarate-semialdehyde dehydrogenase: W911_10430.
(S)-3-Hydroxybutanoyl-CoA <=> Acetoacetyl-CoA. (S)-3-Hydroxybutanoyl-CoA + NADP+ <=> Acetoacetyl-CoA + NADPH + H+ (R01976, EC 1.1.1.157). Catalysed by 3-hydroxybutyryl-CoA dehydrogenase: W911_02445.
Oxaloacetate <=> Phosphoenolpyruvate. GTP + Oxaloacetate <=> GDP + Phosphoenolpyruvate + CO2 (R00431, EC 4.1.1.32). Catalysed by phosphoenolpyruvate carboxykinase (GTP): W911_00070.
Oxaloacetate <=> Phosphoenolpyruvate. ITP + Oxaloacetate <=> IDP + Phosphoenolpyruvate + CO2 (R00726, EC 4.1.1.32). Catalysed by phosphoenolpyruvate carboxykinase (GTP): W911_00070.
L-Glutamate <=> L-Glutamine. 2 L-Glutamate + NADP+ <=> L-Glutamine + 2-Oxoglutarate + NADPH + H+ (R00114, EC 1.4.1.13). Catalysed by glutamate synthase (NADPH) large chain: W911_15375; glutamate synthase (NADPH) small chain: gltD.
2-Oxoglutarate <=> Succinyl-CoA. 2-Oxoglutarate + CoA + NAD+ <=> Succinyl-CoA + CO2 + NADH + H+ (R08549, EC 1.2.1.105). Catalysed by 2-oxoglutarate dehydrogenase E1 component: sucA (W911_02305); dihydrolipoyl dehydrogenase: W911_01445, W911_14380.
4-Aminobutanoate <=> Succinate semialdehyde. 4-Aminobutanoate + 2-Oxoglutarate <=> Succinate semialdehyde + L-Glutamate (R01648, EC 2.6.1.19). Catalysed by 4-aminobutyrate aminotransferase: W911_10425.
L-Glutamate <=> L-Glutamyl-tRNA(Glu). tRNA(Glu) + L-Glutamate + ATP <=> L-Glutamyl-tRNA(Glu) + Diphosphate + AMP (R05578, EC 6.1.1.17). Catalysed by glutamyl-tRNA synthetase: W911_08685, W911_11215.
5-Aminolevulinate <=> Porphobilinogen. 2 5-Aminolevulinate <=> Porphobilinogen + 2 H2O (R00036, EC 4.2.1.24). Catalysed by porphobilinogen synthase: W911_09305.
Porphobilinogen <=> Hydroxymethylbilane. 4 Porphobilinogen + H2O <=> Hydroxymethylbilane + 4 Ammonia (R00084, EC 2.5.1.61). Catalysed by hydroxymethylbilane synthase: W911_01220.
Hydroxymethylbilane <=> Uroporphyrinogen III. Hydroxymethylbilane <=> Uroporphyrinogen III + H2O (R03165, EC 4.2.1.75). Catalysed by uroporphyrinogen-III synthase: W911_01215.
Uroporphyrinogen III <=> Precorrin 2. 2 S-Adenosyl-L-methionine + Uroporphyrinogen III <=> 2 S-Adenosyl-L-homocysteine + Precorrin 2 (R03194, EC 2.1.1.107). Catalysed by uroporphyrin-III C-methyltransferase: W911_07145, W911_13015.
Isocitrate <=> Glyoxylate. Isocitrate <=> Succinate + Glyoxylate (R00479, EC 4.1.3.1). Catalysed by isocitrate/methylisocitrate lyase: W911_09440.
3-Phospho-D-glycerate <=> 3-Phosphonooxypyruvate. 3-Phospho-D-glycerate + NAD+ <=> 3-Phosphonooxypyruvate + NADH + H+ (R01513, EC 1.1.1.95). Catalysed by D-3-phosphoglycerate dehydrogenase / 2-oxoglutarate reductase: W911_02490.
D-Ribose 5-phosphate <=> 5-Phospho-alpha-D-ribose 1-diphosphate. ATP + D-Ribose 5-phosphate <=> AMP + 5-Phospho-alpha-D-ribose 1-diphosphate (R01049, EC 2.7.6.1). Catalysed by ribose-phosphate pyrophosphokinase: W911_17150.
D-Lysine <=> 6-Amino-2-oxohexanoate. D-Lysine + 2-Oxo acid <=> 6-Amino-2-oxohexanoate + D-Amino acid (R02851, EC 2.6.1.21). Catalysed by D-alanine transaminase: W911_11020.
L-Serine <=> O-Acetyl-L-serine. L-Serine + Acetyl-CoA <=> O-Acetyl-L-serine + CoA (R00586, EC 2.3.1.30). Catalysed by serine O-acetyltransferase: W911_12320, W911_13575.
Hydrogen sulfide + O-Acetyl-L-serine <=> Acetate + L-Cysteine. O-Acetyl-L-serine + Hydrogen sulfide <=> L-Cysteine + Acetate (R00897, EC 2.5.1.47). Catalysed by cysteine synthase: W911_03200, W911_13590.
L-Serine <=> 5,10-Methylenetetrahydromethanopterin. L-Serine + 5,6,7,8-Tetrahydromethanopterin <=> 5,10-Methylenetetrahydromethanopterin + Glycine + H2O (R09099, EC 2.1.2.1). Catalysed by glycine hydroxymethyltransferase: W911_09335.
5,10-Methylenetetrahydromethanopterin <=> 5,10-Methenyltetrahydromethanopterin. 5,10-Methylenetetrahydromethanopterin + NADP+ <=> 5,10-Methenyltetrahydromethanopterin + NADPH (R08059, EC 1.5.1.-). Catalysed by methylene-tetrahydromethanopterin dehydrogenase: W911_06760, W911_13165.
2-Phospho-D-glycerate <=> 3-Phospho-D-glycerate (R01518, EC 5.4.2.11). Catalysed by 2,3-bisphosphoglycerate-dependent phosphoglycerate mutase: W911_01965.
alpha-D-Glucose 6-phosphate <=> beta-D-Fructose 6-phosphate (R02740, EC 5.3.1.9). Catalysed by glucose-6-phosphate isomerase: W911_16140.
4-Hydroxybenzoate <=> Phenol. 4-Hydroxybenzoate <=> Phenol + CO2 (R01238, EC 4.1.1.61). Catalysed by flavin prenyltransferase: W911_07400.
Formate <=> CO2. Formate + NAD+ <=> H+ + CO2 + NADH (R00519, EC 1.17.1.9). Catalysed by formate dehydrogenase: W911_08150; formate dehydrogenase major subunit: W911_12770; formate dehydrogenase iron-sulfur subunit: W911_12775; formate dehydrogenase subunit delta: W911_12760; formate dehydrogenase subunit gamma: W911_12780.
2,3-Dihydroxytoluene <=> 2-Hydroxy-6-keto-2,4-heptadienoate. 2,3-Dihydroxytoluene + Oxygen <=> 2-Hydroxy-6-keto-2,4-heptadienoate (R04089, EC 1.13.11.2). Catalysed by catechol 2,3-dioxygenase: W911_01655.
Formylmethanofuran <=> Formate. Formylmethanofuran + H2O <=> Formate + Methanofuran (R08060, EC 1.2.7.12). Catalysed by formylmethanofuran dehydrogenase subunit A: W911_13335; formylmethanofuran dehydrogenase subunit B: W911_13330; formylmethanofuran dehydrogenase subunit C: W911_13345.
Methylamine <=> Formaldehyde. Methylamine + H2O + 2 Amicyanin <=> Formaldehyde + Ammonia + 2 Reduced amicyanin + 2 H+ (R00606, EC 1.4.9.1). Catalysed by methylamine dehydrogenase light chain: W911_02560; methylamine dehydrogenase heavy chain: W911_02545.
Formaldehyde <=> 5,10-Methylenetetrahydromethanopterin. 5,6,7,8-Tetrahydromethanopterin + Formaldehyde <=> 5,10-Methylenetetrahydromethanopterin + H2O (R08058, EC 4.2.1.147). Catalysed by 5,6,7,8-tetrahydromethanopterin hydro-lyase: W911_00020, W911_13190.
Methylamine <=> N-Methyl-L-glutamate. Methylamine + L-Glutamate <=> Ammonia + N-Methyl-L-glutamate (R01586, EC 2.1.1.21). Catalysed by methylamine---glutamate N-methyltransferase subunit A: W911_11250; methylamine---glutamate N-methyltransferase subunit B: W911_11245; methylamine---glutamate N-methyltransferase subunit C: W911_11240.
L-Aspartate 4-semialdehyde <=> (2S,4S)-4-Hydroxy-2,3,4,5-tetrahydrodipicolinate. L-Aspartate 4-semialdehyde + Pyruvate <=> (2S,4S)-4-Hydroxy-2,3,4,5-tetrahydrodipicolinate + H2O (R10147, EC 4.3.3.7). Catalysed by 4-hydroxy-tetrahydrodipicolinate synthase: W911_15555.
3-Hydroxypimeloyl-CoA <=> 3-Oxopimeloyl-CoA. 3-Hydroxypimeloyl-CoA + NAD+ <=> 3-Oxopimeloyl-CoA + NADH + H+ (R05305, EC 1.1.1.35). Catalysed by 3-hydroxyacyl-CoA dehydrogenase / enoyl-CoA hydratase / 3-hydroxybutyryl-CoA epimerase: W911_11555.
Ammonia <=> L-Glutamine. ATP + L-Glutamate + Ammonia <=> ADP + Orthophosphate + L-Glutamine (R00253, EC 6.3.1.2). Catalysed by glutamine synthetase: glnA (W911_09775), W911_10435, W911_10450, W911_11235.
3'-Phosphoadenylyl sulfate <=> Adenylyl sulfate. 3'-Phosphoadenylyl sulfate + H2O <=> Adenylyl sulfate + Orthophosphate (R00508, EC 3.1.3.7). Catalysed by 3'(2'), 5'-bisphosphate nucleotidase: W911_15595.
O-Succinyl-L-homoserine + Hydrogen sulfide <=> L-Homocysteine + Succinate (R01288, EC 2.5.1.48, 2.5.1.-). Catalysed by cystathionine gamma-synthase: W911_08180; O-succinylhomoserine sulfhydrylase: W911_02150.
Thiosulfate <=> Sulfite. Thiosulfate + Cyanide ion <=> Sulfite + Thiocyanate (R01931, EC 2.8.1.1). Catalysed by thiosulfate/3-mercaptopyruvate sulfurtransferase: sseA (W911_10060).
D-Glucose 1-phosphate <=> UDP-glucose. UTP + D-Glucose 1-phosphate <=> Diphosphate + UDP-glucose (R00289, EC 2.7.7.9). Catalysed by UTP--glucose-1-phosphate uridylyltransferase: W911_15405.
UDP-glucose <=> UDP-glucuronate. UDP-glucose + H2O + 2 NAD+ <=> UDP-glucuronate + 2 NADH + 2 H+ (R00286, EC 1.1.1.22). Catalysed by UDPglucose 6-dehydrogenase: W911_13915.
O-Phospho-L-serine <=> L-Serine. O-Phospho-L-serine + H2O <=> L-Serine + Orthophosphate (R00582, EC 3.1.3.3). Catalysed by phosphoserine phosphatase: W911_13495.
Ethanol <=> Acetaldehyde. Ethanol + NAD+ <=> Acetaldehyde + NADH + H+ (R00754, EC 1.1.1.1). Catalysed by alcohol / (R,R)-butanediol / aldehyde dehydrogenase: W911_12100.
D-Fructose 1-phosphate <=> Glycerone phosphate. D-Fructose 1-phosphate <=> Glycerone phosphate + D-Glyceraldehyde (R02568, EC 4.1.2.13). Catalysed by fructose-bisphosphate aldolase, class I: W911_08360.
D-Glucose 1-phosphate <=> alpha-D-Glucose 6-phosphate (R00959, EC 5.4.2.2). Catalysed by phosphomannomutase / phosphoglucomutase: W911_12000.
Benzoyl phosphate <=> Benzoate. Benzoyl phosphate + H2O <=> Benzoate + Orthophosphate (R01421, EC 3.6.1.7). Catalysed by acylphosphatase: W911_08705.
Cholesterol <=> Cholest-4-en-3-one. Cholesterol + Oxygen <=> Cholest-4-en-3-one + Hydrogen peroxide (R01459, EC 1.1.3.6). Catalysed by cholesterol oxidase: W911_00690.
Pyridoxamine <=> Pyridoxal. Pyridoxamine + H2O + Oxygen <=> Pyridoxal + Ammonia + Hydrogen peroxide (R01710, EC 1.4.3.5). Catalysed by pyridoxamine 5'-phosphate oxidase: W911_08235.
Pyridoxine <=> Pyridoxal. Pyridoxine + Oxygen <=> Pyridoxal + Hydrogen peroxide (R01711, EC 1.4.3.5). Catalysed by pyridoxamine 5'-phosphate oxidase: W911_08235.
L-Homoserine <=> O-Phospho-L-homoserine. ATP + L-Homoserine <=> ADP + O-Phospho-L-homoserine (R01771, EC 2.7.1.39). Catalysed by homoserine kinase type II: W911_05535.
O-Phospho-L-homoserine <=> L-Threonine. O-Phospho-L-homoserine + H2O <=> L-Threonine + Orthophosphate (R01466, EC 4.2.3.1). Catalysed by threonine synthase: W911_05490.
L-Homoserine <=> L-Aspartate 4-semialdehyde. L-Homoserine + NAD+ <=> L-Aspartate 4-semialdehyde + NADH + H+ (R01773, EC 1.1.1.3). Catalysed by homoserine dehydrogenase: W911_08805.
L-Homoserine <=> L-Aspartate 4-semialdehyde. L-Homoserine + NADP+ <=> L-Aspartate 4-semialdehyde + NADPH + H+ (R01775, EC 1.1.1.3). Catalysed by homoserine dehydrogenase: W911_08805.
L-Homoserine <=> O-Succinyl-L-homoserine. Succinyl-CoA + L-Homoserine <=> CoA + O-Succinyl-L-homoserine (R01777, EC 2.3.1.46). Catalysed by homoserine O-acetyltransferase/O-succinyltransferase: W911_02920.
(S)-Lactaldehyde <=> (S)-Lactate. (S)-Lactaldehyde + NAD+ + H2O <=> (S)-Lactate + NADH + H+ (R01446, EC 1.2.1.22). Catalysed by lactaldehyde dehydrogenase / glycolaldehyde dehydrogenase: W911_07075.
LL-2,6-Diaminoheptanedioate <=> meso-2,6-Diaminoheptanedioate (R02735, EC 5.1.1.7). Catalysed by diaminopimelate epimerase: W911_02020.
meso-2,6-Diaminoheptanedioate <=> L-Lysine. meso-2,6-Diaminoheptanedioate <=> L-Lysine + CO2 (R00451, EC 4.1.1.20). Catalysed by diaminopimelate decarboxylase: W911_02195.
L-Fuculose 1-phosphate <=> (S)-Lactaldehyde + Glycerone phosphate. L-Fuculose 1-phosphate <=> Glycerone phosphate + (S)-Lactaldehyde (R02262, EC 4.1.2.17). Catalysed by L-fuculose-phosphate aldolase: W911_17280.
(2E)-5-Methylhexa-2,4-dienoyl-CoA <=> 3-Hydroxy-5-methylhex-4-enoyl-CoA. (2E)-5-Methylhexa-2,4-dienoyl-CoA + H2O <=> 3-Hydroxy-5-methylhex-4-enoyl-CoA (R08093, EC 4.2.1.17). Catalysed by enoyl-CoA hydratase: W911_00745; 3-hydroxyacyl-CoA dehydrogenase / enoyl-CoA hydratase / 3-hydroxybutyryl-CoA epimerase: W911_11555.
3-Hydroxy-5-methylhex-4-enoyl-CoA <=> 5-Methyl-3-oxo-4-hexenoyl-CoA. 3-Hydroxy-5-methylhex-4-enoyl-CoA + NAD+ <=> 5-Methyl-3-oxo-4-hexenoyl-CoA + NADH + H+ (R08094, EC 1.1.1.35). Catalysed by 3-hydroxyacyl-CoA dehydrogenase / enoyl-CoA hydratase / 3-hydroxybutyryl-CoA epimerase: W911_11555.
O-Phospho-L-serine <=> 3-Phosphonooxypyruvate. O-Phospho-L-serine + 2-Oxoglutarate <=> 3-Phosphonooxypyruvate + L-Glutamate (R04173, EC 2.6.1.52). Catalysed by phosphoserine aminotransferase: W911_07365.
2,3,4,5-Tetrahydrodipicolinate <=> N-Succinyl-2-L-amino-6-oxoheptanedioate. Succinyl-CoA + 2,3,4,5-Tetrahydrodipicolinate + H2O <=> CoA + N-Succinyl-2-L-amino-6-oxoheptanedioate (R04365, EC 2.3.1.117). Catalysed by 2,3,4,5-tetrahydropyridine-2,6-dicarboxylate N-succinyltransferase: W911_02175.
N-Succinyl-LL-2,6-diaminoheptanedioate <=> N-Succinyl-2-L-amino-6-oxoheptanedioate. N-Succinyl-LL-2,6-diaminoheptanedioate + 2-Oxoglutarate <=> N-Succinyl-2-L-amino-6-oxoheptanedioate + L-Glutamate (R04475, EC 2.6.1.17). Catalysed by acetylornithine/N-succinyldiaminopimelate aminotransferase: W911_00765.
3-Sulfocatechol <=> 2-Hydroxymuconate. 3-Sulfocatechol + Oxygen + H2O <=> 2-Hydroxymuconate + Sulfite (R07795, EC 1.13.11.2). Catalysed by catechol 2,3-dioxygenase: W911_01655.
Ethanol <=> Acetaldehyde. Ethanol + 2 Ferricytochrome c <=> 2 Ferrocytochrome c + Acetaldehyde + 2 H+ (R05198, EC 1.1.2.8). Catalysed by alcohol dehydrogenase (cytochrome c): W911_07035.
2-Chloroethanol <=> Chloroacetaldehyde. 2-Chloroethanol + 2 Ferricytochrome c <=> Chloroacetaldehyde + 2 Ferrocytochrome c + 2 H+ (R05285, EC 1.1.2.8). Catalysed by alcohol dehydrogenase (cytochrome c): W911_07035.
Chloroacetaldehyde <=> Chloroacetic acid. Chloroacetaldehyde + NAD+ + H2O <=> Chloroacetic acid + NADH + H+ (R05286, EC 1.2.1.3). Catalysed by aldehyde dehydrogenase (NAD+): W911_11700.
Chloroacetic acid <=> Glycolate. Chloroacetic acid + H2O <=> Glycolate + Hydrochloric acid (R05287, EC 3.8.1.3). Catalysed by haloacetate dehalogenase: W911_06325.
2-Chloroethanol <=> Chloroacetaldehyde. 2-Chloroethanol + 2 Ferricytochrome cL <=> Chloroacetaldehyde + 2 Ferrocytochrome cL + 2 H+ (R09128, EC 1.1.2.7). Catalysed by methanol dehydrogenase (cytochrome c) subunit 1: W911_14545; methanol dehydrogenase (cytochrome c) subunit 2: W911_14530.
trans-3-Chloroallyl aldehyde <=> trans-3-Chloroacrylic acid. trans-3-Chloroallyl aldehyde + H2O <=> trans-3-Chloroacrylic acid + 2 H+ (R05237, EC 1.2.1.3). Catalysed by aldehyde dehydrogenase (NAD+): W911_11700.
cis-3-Chloroallyl aldehyde <=> cis-3-Chloroacrylic acid. cis-3-Chloroallyl aldehyde + H2O <=> cis-3-Chloroacrylic acid + 2 H+ (R05238, EC 1.2.1.3). Catalysed by aldehyde dehydrogenase (NAD+): W911_11700.
3-Vinylcatechol <=> 2-Hydroxy-6-oxoocta-2,4,7-trienoate. 3-Vinylcatechol + Oxygen <=> 2-Hydroxy-6-oxoocta-2,4,7-trienoate (R05404, EC 1.13.11.2). Catalysed by catechol 2,3-dioxygenase: W911_01655.
4-Chlorocatechol <=> 5-Chloro-2-hydroxymuconic semialdehyde. 4-Chlorocatechol + Oxygen <=> 5-Chloro-2-hydroxymuconic semialdehyde (R05406, EC 1.13.11.2). Catalysed by catechol 2,3-dioxygenase: W911_01655.
Lactoyl-CoA <=> (S)-Lactate. Lactoyl-CoA + Acetate <=> (S)-Lactate + Acetyl-CoA (R05508, EC 2.8.3.1). Catalysed by propionate CoA-transferase: W911_10670.
1-Carboxybiuret <=> Urea-1,3-dicarboxylate. 1-Carboxybiuret + H2O <=> Urea-1,3-dicarboxylate + Ammonia (R12333, EC 3.5.1.131). Catalysed by 1-carboxybiuret hydrolase: W911_10855.
Trinitrotoluene <=> 4-Hydroxylamino-2,6-dinitrotoluene. Trinitrotoluene + 2 NADPH + 2 H+ <=> 4-Hydroxylamino-2,6-dinitrotoluene + 2 NADP+ + H2O (R08014, EC 1.-.-.-). Catalysed by N-ethylmaleimide reductase: W911_08590.
Trinitrotoluene <=> 4-Hydroxylamino-2,6-dinitrotoluene. Trinitrotoluene + 2 NADH + 2 H+ <=> 4-Hydroxylamino-2,6-dinitrotoluene + 2 NAD+ + H2O (R08017, EC 1.-.-.-). Catalysed by N-ethylmaleimide reductase: W911_08590.
Trinitrotoluene <=> 2-Hydroxylamino-4,6-dinitrotoluene. Trinitrotoluene + 2 NADH + 2 H+ <=> 2-Hydroxylamino-4,6-dinitrotoluene + 2 NAD+ + H2O (R08042, EC 1.-.-.-). Catalysed by N-ethylmaleimide reductase: W911_08590.
L-Fucose <=> L-Fucono-1,5-lactone. L-Fucose + NAD+ <=> L-Fucono-1,5-lactone + NADH + H+ (R08926, EC 1.1.1.122). Catalysed by D-threo-aldose 1-dehydrogenase: W911_04615.
Ethanol <=> Acetaldehyde. Ethanol + 2 Ferricytochrome cL <=> Acetaldehyde + 2 Ferrocytochrome cL + 2 H+ (R09127, EC 1.1.2.7). Catalysed by methanol dehydrogenase (cytochrome c) subunit 1: W911_14545; methanol dehydrogenase (cytochrome c) subunit 2: W911_14530.

## Other genes on the map
W911_11090: 2Fe-2S ferredoxin [K04755]
W911_14540: ABC transporter substrate-binding protein [K16254]
W911_12905: hypothetical protein [K16255]
W911_14535: cytochrome [K16255]
W911_14515: MxaA protein [K16256]
W911_14510: von Willebrand factor [K16257]
W911_14505: hypothetical protein [K16258]
W911_14500: von Willebrand factor [K16259]
W911_14495: MxaD protein [K16260]

## Modules complete in this genome
Pentose phosphate pathway, non-oxidative phase, fructose-6P => ribose-5P (M00007)
Denitrification, nitrate => nitrogen (M00529)
Assimilatory nitrate reduction, nitrate => ammonia (M00531)
CAM (Crassulacean acid metabolism), dark (M00168)

## Related pathways
Glycolysis / Gluconeogenesis; Citrate cycle (TCA cycle); Pentose phosphate pathway; Fructose and mannose metabolism; Ascorbate and aldarate metabolism; Purine metabolism; Glycine, serine and threonine metabolism; Lysine biosynthesis; Lysine degradation; Tyrosine metabolism; Phenylalanine metabolism; Chlorocyclohexane and chlorobenzene degradation; Benzoate degradation; Inositol phosphate metabolism; Pyruvate metabolism; Xylene degradation; Chloroalkane and chloroalkene degradation; Aminobenzoate degradation; Glyoxylate and dicarboxylate metabolism; Nitrotoluene degradation; Styrene degradation; Methane metabolism; Carbon fixation by Calvin cycle; Other carbon fixation pathways; Vitamin B6 metabolism; Nicotinate and nicotinamide metabolism; Pinene, camphor and geraniol degradation; Nitrogen metabolism; Sulfur metabolism; Caprolactam degradation
